One subsystem of test (arendma/Crekapp), a genome-scale metabolic model of an organism or community that the file does not name: 40 reactions and 12 genes.

- Butanal + Coenzyme A + Nicotinamide adenine dinucleotide -> Butanoyl-CoA + H+ + Nicotinamide adenine dinucleotide - reduced in the cytosol. butanal:NAD+ oxidoreductase (CoA-acylating) (EC 1.2.1.10), encoded by A8JI07.
- Acetate + Butanoyl-CoA -> Acetyl-CoA + Butyrate (n-C4:0) in the cytosol. butanoyl-CoA:acetate CoA transferase (EC 2.8.3.8), no gene assigned.
- Acetyl-CoA + Butyrate (n-C4:0) -> Acetate + Butanoyl-CoA in the cytosol. butanoyl-CoA:acetate CoA transferase (reversible) (EC 2.8.3.8), no gene assigned.
- Butanoyl-CoA + Nicotinamide adenine dinucleotide + 0.00028345 prot_A8IPE0 -> Crotonoyl-CoA + H+ + Nicotinamide adenine dinucleotide - reduced in the cytosol. butanoyl-CoA:(acceptor) 2,3-oxidoreductase (No1), encoded by A8IPE0.
- Crotonoyl-CoA + H2O -> (R)-3-Hydroxybutanoyl-CoA in the cytosol. (3R)-3-Hydroxybutanoyl-CoA hydro-lyase (reversible) (EC 4.2.1.55), encoded by A0A2K3E1B3.
- (R)-3-Hydroxybutanoyl-CoA -> Crotonoyl-CoA + H2O in the cytosol. (3R)-3-Hydroxybutanoyl-CoA hydro-lyase (EC 4.2.1.55), encoded by A0A2K3E1B3.
- Crotonoyl-CoA + H+ + Nicotinamide adenine dinucleotide - reduced + 0.00028345 prot_A8IPE0 -> Butanoyl-CoA + Nicotinamide adenine dinucleotide in the cytosol. butanoyl-CoA:(acceptor) 2,3-oxidoreductase (reversible) (No1), encoded by A8IPE0.
- Crotonoyl-CoA + H2O -> pmet_HBCHL_REV in the cytosol. 3-Hydroxybutanoyl-CoA hydro-lyase (reversible) (arm), encoded by A0A2K3CS97 or A0A2K3E1B3.
- 1.462e-05 prot_A0A2K3CS97 + pmet_HBCHL_REV -> (S)-3-Hydroxybutanoyl-CoA in the cytosol. 3-Hydroxybutanoyl-CoA hydro-lyase (reversible) (No1), encoded by A0A2K3CS97.
- (S)-3-Hydroxybutanoyl-CoA + Nicotinamide adenine dinucleotide phosphate -> Acetoacetyl-CoA + H+ + Nicotinamide adenine dinucleotide phosphate - reduced in the cytosol. 3-Hydroxybutanoyl-CoA:NADP+ oxidoreductase (reversible) (EC 1.1.1.157), encoded by A0A2K3D509.
- Acetoacetyl-CoA + H+ + Nicotinamide adenine dinucleotide phosphate - reduced -> (S)-3-Hydroxybutanoyl-CoA + Nicotinamide adenine dinucleotide phosphate in the cytosol. 3-Hydroxybutanoyl-CoA:NADP+ oxidoreductase (EC 1.1.1.157), encoded by A0A2K3D509.
- (S)-3-Hydroxybutanoyl-CoA -> pmet_HBCHL in the cytosol. 3-Hydroxybutanoyl-CoA hydro-lyase (arm), encoded by A0A2K3CS97 or A0A2K3E1B3.
- pmet_HBCHL + 1.8519e-05 prot_A0A2K3CS97 -> Crotonoyl-CoA + H2O in the cytosol. 3-Hydroxybutanoyl-CoA hydro-lyase (No1), encoded by A0A2K3CS97.
- pmet_HBCHL + 1.8519e-05 prot_A0A2K3E1B3 -> Crotonoyl-CoA + H2O in the cytosol. 3-Hydroxybutanoyl-CoA hydro-lyase (No2), encoded by A0A2K3E1B3.
- (S)-3-Hydroxybutanoyl-CoA + Nicotinamide adenine dinucleotide + 1.8519e-05 prot_A0A2K3CS97 -> Acetoacetyl-CoA + H+ + Nicotinamide adenine dinucleotide - reduced in the cytosol. 3-Hydroxybutanoyl-CoA:NAD+ oxidoreductase (No1), encoded by A0A2K3CS97.
- 1.462e-05 prot_A0A2K3E1B3 + pmet_HBCHL_REV -> (S)-3-Hydroxybutanoyl-CoA in the cytosol. 3-Hydroxybutanoyl-CoA hydro-lyase (reversible) (No2), encoded by A0A2K3E1B3.
- Butanal + Coenzyme A + Nicotinamide adenine dinucleotide -> Butanoyl-CoA + H+ + Nicotinamide adenine dinucleotide - reduced in the chloroplast. butanal:NAD+ oxidoreductase (CoA-acylating), chloroplast (EC 1.2.1.10), encoded by A8JI07.
- Butanal + H+ + Nicotinamide adenine dinucleotide - reduced -> 1-Butanol + Nicotinamide adenine dinucleotide in the cytosol. butanol synthase (EC 1.1.1.-), encoded by A0A2K3DES2.
- Butanal + H+ + Nicotinamide adenine dinucleotide phosphate - reduced -> 1-Butanol + Nicotinamide adenine dinucleotide phosphate in the cytosol. butanol synthase (NADPH) (EC 1.1.1.-), encoded by A0A2K3DES2.
- H2O + Nicotinamide adenine dinucleotide + Succinic semialdehyde -> 2 H+ + Nicotinamide adenine dinucleotide - reduced + Succinate in the chloroplast. succinate-semialdehyde:NAD+ oxidoreductase, chloroplast (EC 1.2.1.24), encoded by A0A2K3DI27.
- H2O + Nicotinamide adenine dinucleotide + Succinic semialdehyde -> 2 H+ + Nicotinamide adenine dinucleotide - reduced + Succinate in the mitochondria. succinate-semialdehyde:NAD+ oxidoreductase, mitochondria (EC 1.2.1.24), encoded by A0A2K3DI27.
- 2-(alpha-Hydroxyethyl)thiamine diphosphate [chloroplast] + Pyruvate [chloroplast] + 1.7253e-05 prot_A0A2K3E8D8 [cytosol] + 1.7253e-05 prot_O22547 [cytosol] -> (S)-2-Acetolactate [chloroplast] + Thiamine diphosphate [chloroplast]. 2-Acetolactate pyruvate-lyase (carboxylating), chloroplast (No1), encoded by A0A2K3E8D8 and O22547.
- 2-(alpha-Hydroxyethyl)thiamine diphosphate [mitochondria] + Pyruvate [mitochondria] + 1.7253e-05 prot_A0A2K3E8D8 [cytosol] + 1.7253e-05 prot_O22547 [cytosol] -> (S)-2-Acetolactate [mitochondria] + Thiamine diphosphate [mitochondria]. 2-Acetolactate pyruvate-lyase (carboxylating), mitochondria (No1), encoded by A0A2K3E8D8 and O22547.
- Acetoacetyl-CoA + H+ + Nicotinamide adenine dinucleotide phosphate - reduced -> (S)-3-Hydroxybutanoyl-CoA + Nicotinamide adenine dinucleotide phosphate in the mitochondria. 3-Hydroxybutanoyl-CoA:NADP+ oxidoreductase, mitochondria (EC 1.1.1.157), encoded by A0A2K3D509.
- (S)-3-Hydroxybutanoyl-CoA + Nicotinamide adenine dinucleotide phosphate -> Acetoacetyl-CoA + H+ + Nicotinamide adenine dinucleotide phosphate - reduced in the mitochondria. 3-Hydroxybutanoyl-CoA:NADP+ oxidoreductase, mitochondria (reversible) (EC 1.1.1.157), encoded by A0A2K3D509.
- (S)-3-Hydroxybutanoyl-CoA -> pmet_HBCHLm in the mitochondria. 3-Hydroxybutanoyl-CoA hydro-lyase, mitochondria (arm), encoded by A0A2K3DC00 or A0A2K3CS97 or A8IRX0.
- pmet_HBCHLm [mitochondria] + 1.8519e-05 prot_A0A2K3DC00 [cytosol] -> Crotonoyl-CoA [mitochondria] + H2O [mitochondria]. 3-Hydroxybutanoyl-CoA hydro-lyase, mitochondria (No1), encoded by A0A2K3DC00.
- Crotonoyl-CoA + H2O -> pmet_HBCHLm_REV in the mitochondria. 3-Hydroxybutanoyl-CoA hydro-lyase, mitochondria (reversible) (arm), encoded by A0A2K3DC00 or A0A2K3CS97 or A8IRX0.
- 1.462e-05 prot_A0A2K3DC00 [cytosol] + pmet_HBCHLm_REV [mitochondria] -> (S)-3-Hydroxybutanoyl-CoA [mitochondria]. 3-Hydroxybutanoyl-CoA hydro-lyase, mitochondria (reversible) (No1), encoded by A0A2K3DC00.
- (S)-3-Hydroxybutanoyl-CoA + Nicotinamide adenine dinucleotide -> pmet_HBCOm in the mitochondria. 3-Hydroxybutanoyl-CoA:NAD+ oxidoreductase, mitochondria (arm), encoded by A0A2K3CS97 or A8IRX0.
- 1.8519e-05 prot_A0A2K3CS97 [cytosol] + pmet_HBCOm [mitochondria] -> Acetoacetyl-CoA [mitochondria] + H+ [mitochondria] + Nicotinamide adenine dinucleotide - reduced [mitochondria]. 3-Hydroxybutanoyl-CoA:NAD+ oxidoreductase, mitochondria (No1), encoded by A0A2K3CS97.
- 1.8519e-05 prot_A8IRX0 [cytosol] + pmet_HBCOm [mitochondria] -> Acetoacetyl-CoA [mitochondria] + H+ [mitochondria] + Nicotinamide adenine dinucleotide - reduced [mitochondria]. 3-Hydroxybutanoyl-CoA:NAD+ oxidoreductase, mitochondria (No2), encoded by A8IRX0.
- 1.462e-05 prot_A0A2K3CS97 [cytosol] + pmet_HBCHLm_REV [mitochondria] -> (S)-3-Hydroxybutanoyl-CoA [mitochondria]. 3-Hydroxybutanoyl-CoA hydro-lyase, mitochondria (reversible) (No2), encoded by A0A2K3CS97.
- 1.462e-05 prot_A8IRX0 [cytosol] + pmet_HBCHLm_REV [mitochondria] -> (S)-3-Hydroxybutanoyl-CoA [mitochondria]. 3-Hydroxybutanoyl-CoA hydro-lyase, mitochondria (reversible) (No3), encoded by A8IRX0.
- 1.8519e-05 prot_A0A2K3CS97 [cytosol] + pmet_HBCHLm [mitochondria] -> Crotonoyl-CoA [mitochondria] + H2O [mitochondria]. 3-Hydroxybutanoyl-CoA hydro-lyase, mitochondria (No2), encoded by A0A2K3CS97.
- pmet_HBCHLm [mitochondria] + 1.8519e-05 prot_A8IRX0 [cytosol] -> Crotonoyl-CoA [mitochondria] + H2O [mitochondria]. 3-Hydroxybutanoyl-CoA hydro-lyase, mitochondria (No3), encoded by A8IRX0.
- (R)-3-Hydroxybutanoate + Nicotinamide adenine dinucleotide -> Acetoacetate + H+ + Nicotinamide adenine dinucleotide - reduced in the mitochondria. 3-Hydroxybutanoate:NAD+ oxidoreductase, mitochondria (EC 1.1.1.30), encoded by A0A2K3DLE1.
- Acetoacetate + H+ + Nicotinamide adenine dinucleotide - reduced -> (R)-3-Hydroxybutanoate + Nicotinamide adenine dinucleotide in the mitochondria. 3-Hydroxybutanoate:NAD+ oxidoreductase, mitochondria (reversible) (EC 1.1.1.30), encoded by A0A2K3DLE1.
- (R)-3-Hydroxybutanoate + Nicotinamide adenine dinucleotide -> Acetoacetate + H+ + Nicotinamide adenine dinucleotide - reduced in the glyoxysome. 3-Hydroxybutanoate:NAD+ oxidoreductase, glyoxysome (EC 1.1.1.30), encoded by A0A2K3DLE1.
- Acetoacetate + H+ + Nicotinamide adenine dinucleotide - reduced -> (R)-3-Hydroxybutanoate + Nicotinamide adenine dinucleotide in the glyoxysome. 3-Hydroxybutanoate:NAD+ oxidoreductase, glyoxysome (reversible) (EC 1.1.1.30), encoded by A0A2K3DLE1.

Genes: A0A2K3E1B3, A0A2K3D509, A0A2K3DLE1, A8JI07, A0A2K3DES2, A0A2K3DI27, A8IPE0, A0A2K3CS97, A0A2K3DC00, A8IRX0, A0A2K3E8D8, O22547

Subsystem: Butanoate metabolism